A KEGG organism pathway
Organism: Yersinia pestis Angola (Prokaryotes > Bacteria > Enterobacteria > Yersinia)
Genes are placed on KEGG's reference pathway by orthology. The organism may not use every step.

Reaction sequence 1
1. alpha-D-Glucose => alpha-D-Glucose 6-phosphate. ATP + alpha-D-Glucose <=> ADP + alpha-D-Glucose 6-phosphate (R01786, EC 2.7.1.2). Catalysed by glucokinase: glk (YpAngola_A2728).
2. alpha-D-Glucose 6-phosphate <=> D-Fructose 6-phosphate (R13199, EC 5.3.1.9). Catalysed by glucose-6-phosphate isomerase: pgi (YpAngola_A3918).
3. D-Fructose 6-phosphate => D-Fructose 1,6-bisphosphate. ATP + D-Fructose 6-phosphate <=> ADP + D-Fructose 1,6-bisphosphate (R00756, EC 2.7.1.11). Catalysed by 6-phosphofructokinase 1: pfkA (YpAngola_A0088).
4. D-Fructose 1,6-bisphosphate <=> Glycerone phosphate + D-Glyceraldehyde 3-phosphate (R01068, EC 4.1.2.13). Catalysed by fructose-bisphosphate aldolase, class II: fbaA (YpAngola_A3817).
5. Glycerone phosphate <=> D-Glyceraldehyde 3-phosphate. D-Glyceraldehyde 3-phosphate <=> Glycerone phosphate (R01015, EC 5.3.1.1). Catalysed by triosephosphate isomerase (TIM): tpiA (YpAngola_A0095).
6. D-Glyceraldehyde 3-phosphate <=> 3-Phospho-D-glyceroyl phosphate. D-Glyceraldehyde 3-phosphate + Orthophosphate + NAD+ <=> 3-Phospho-D-glyceroyl phosphate + NADH + H+ (R01061, EC 1.2.1.12). Catalysed by glyceraldehyde 3-phosphate dehydrogenase (phosphorylating): gapA (YpAngola_A2351).
7. 3-Phospho-D-glyceroyl phosphate <=> 3-Phospho-D-glycerate. ATP + 3-Phospho-D-glycerate <=> ADP + 3-Phospho-D-glyceroyl phosphate (R01512, EC 2.7.2.3). Catalysed by phosphoglycerate kinase: pgk (YpAngola_A3816).
8. 3-Phospho-D-glycerate <=> 2-Phospho-D-glycerate. 2-Phospho-D-glycerate <=> 3-Phospho-D-glycerate (R01518, EC 5.4.2.11, 5.4.2.12). Catalysed by 2,3-bisphosphoglycerate-dependent phosphoglycerate mutase: gpmA (YpAngola_A1407); 2,3-bisphosphoglycerate-independent phosphoglycerate mutase: gpmI (YpAngola_A0069); 2,3-bisphosphoglycerate-dependent phosphoglycerate mutase: YpAngola_A0813.
9. 2-Phospho-D-glycerate <=> Phosphoenolpyruvate. 2-Phospho-D-glycerate <=> Phosphoenolpyruvate + H2O (R00658, EC 4.2.1.11). Catalysed by enolase 1/2/3: eno (YpAngola_A0979).
10. Phosphoenolpyruvate => Pyruvate. ATP + Pyruvate <=> ADP + Phosphoenolpyruvate (R00200, EC 2.7.1.40). Catalysed by pyruvate kinase: pykA (YpAngola_A2414), pykF (YpAngola_A2582).

Reaction sequence 2
1. Oxaloacetate => Phosphoenolpyruvate. ATP + Oxaloacetate <=> ADP + Phosphoenolpyruvate + CO2 (R00341, EC 4.1.1.49). Catalysed by phosphoenolpyruvate carboxykinase (ATP): pckA (YpAngola_A3739).
2. Phosphoenolpyruvate <=> 2-Phospho-D-glycerate. Reaction R00658 (eno), as in step 9 of reaction sequence 1.
3. 2-Phospho-D-glycerate <=> 3-Phospho-D-glycerate. Reaction R01518 (gpmA, gpmI, YpAngola_A0813), as in step 8 of reaction sequence 1.
4. 3-Phospho-D-glycerate <=> 3-Phospho-D-glyceroyl phosphate. Reaction R01512 (pgk), as in step 7 of reaction sequence 1.
5. 3-Phospho-D-glyceroyl phosphate <=> D-Glyceraldehyde 3-phosphate. Reaction R01061 (gapA), as in step 6 of reaction sequence 1.
6. D-Glyceraldehyde 3-phosphate <=> Glycerone phosphate. Reaction R01015 (tpiA), as in step 5 of reaction sequence 1.
7. Glycerone phosphate + D-Glyceraldehyde 3-phosphate <=> D-Fructose 1,6-bisphosphate. Reaction R01068 (fbaA), as in step 4 of reaction sequence 1.
8. D-Fructose 1,6-bisphosphate => D-Fructose 6-phosphate. D-Fructose 1,6-bisphosphate + H2O <=> D-Fructose 6-phosphate + Orthophosphate (R00762, EC 3.1.3.11). Catalysed by fructose-1,6-bisphosphatase II: glpX (YpAngola_A0099); fructose-1,6-bisphosphatase I: fbp (YpAngola_A3966).

Reaction sequence 3
1. Pyruvate + Thiamin diphosphate => 2-(alpha-Hydroxyethyl)thiamine diphosphate. Pyruvate + Thiamin diphosphate <=> 2-(alpha-Hydroxyethyl)thiamine diphosphate + CO2 (R00014, EC 1.2.4.1). Catalysed by pyruvate dehydrogenase E1 component: aceE (YpAngola_A1034).
2. 2-(alpha-Hydroxyethyl)thiamine diphosphate + Enzyme N6-(lipoyl)lysine <=> [Dihydrolipoyllysine-residue acetyltransferase] S-acetyldihydrolipoyllysine + Thiamin diphosphate (R03270, EC 1.2.4.1). Catalysed by pyruvate dehydrogenase E1 component: aceE.
3. [Dihydrolipoyllysine-residue acetyltransferase] S-acetyldihydrolipoyllysine <=> Acetyl-CoA + Enzyme N6-(dihydrolipoyl)lysine. Acetyl-CoA + Enzyme N6-(dihydrolipoyl)lysine <=> CoA + [Dihydrolipoyllysine-residue acetyltransferase] S-acetyldihydrolipoyllysine (R02569, EC 2.3.1.12). Catalysed by pyruvate dehydrogenase E2 component (dihydrolipoyllysine-residue acetyltransferase): aceF (YpAngola_A1033).
- Alternative to steps 1-3: Pyruvate => Acetyl-CoA. Pyruvate + CoA + NAD+ <=> Acetyl-CoA + CO2 + NADH + H+ (R00209, EC 1.2.1.104). Catalysed by pyruvate dehydrogenase E1 component: aceE; dihydrolipoyl dehydrogenase: lpdA (YpAngola_A1031), YpAngola_A3889; pyruvate dehydrogenase E2 component (dihydrolipoyllysine-residue acetyltransferase): aceF.
4. Enzyme N6-(dihydrolipoyl)lysine <=> Enzyme N6-(lipoyl)lysine. Enzyme N6-(dihydrolipoyl)lysine + NAD+ <=> Enzyme N6-(lipoyl)lysine + NADH + H+ (R07618, EC 1.8.1.4). Catalysed by dihydrolipoyl dehydrogenase: lpdA, YpAngola_A3889.

Further reactions
- beta-D-Glucose => beta-D-Glucose 6-phosphate. ATP + beta-D-Glucose <=> ADP + beta-D-Glucose 6-phosphate (R01600, EC 2.7.1.2). Catalysed by glucokinase: glk.
- alpha-D-Glucose 6-phosphate <=> beta-D-Glucose 6-phosphate (R02739, EC 5.1.3.15, 5.3.1.9). Catalysed by glucose-6-phosphate 1-epimerase: YpAngola_A2352; glucose-6-phosphate isomerase: pgi.
- alpha-D-Glucose 6-phosphate <=> beta-D-Fructose 6-phosphate (R02740, EC 5.3.1.9). Catalysed by glucose-6-phosphate isomerase: pgi.
- Pyruvate <=> Phosphoenolpyruvate. ATP + Pyruvate + H2O <=> AMP + Phosphoenolpyruvate + Orthophosphate (R00199, EC 2.7.9.2). Catalysed by pyruvate, water dikinase: ppsA (YpAngola_A2600).
- Acetate => Acetyl-CoA. ATP + Acetate + CoA <=> AMP + Diphosphate + Acetyl-CoA (R00235, EC 6.2.1.1). Catalysed by acetyl-CoA synthetase: acsA (YpAngola_A3947).
- Ethanol <=> Acetaldehyde. Ethanol + NAD+ <=> Acetaldehyde + NADH + H+ (R00754, EC 1.1.1.1). Catalysed by S-(hydroxymethyl)glutathione dehydrogenase / alcohol dehydrogenase: YpAngola_A3011; acetaldehyde dehydrogenase / alcohol dehydrogenase: adhE (YpAngola_A2165); alcohol dehydrogenase: fucO (YpAngola_A0746).
- D-Glucose 1-phosphate => alpha-D-Glucose. D-Glucose 1-phosphate + H2O <=> alpha-D-Glucose + Orthophosphate (R00947, EC 3.1.3.10). Catalysed by glucose-1-phosphatase: YpAngola_A0033.
- D-Glucose 1-phosphate <=> alpha-D-Glucose 6-phosphate (R00959, EC 5.4.2.2). Catalysed by phosphoglucomutase: pgm (YpAngola_A3574).
- D-Glucose => alpha-D-Glucose 6-phosphate. Protein N(pi)-phospho-L-histidine + D-Glucose <=> Protein histidine + alpha-D-Glucose 6-phosphate (R02738, EC 2.7.1.199). Catalysed by sugar PTS system EIIA component: YpAngola_A2750; glucose PTS system EIICB or EIICBA component: ptsG (YpAngola_A3490).
- Salicin => Salicin 6-phosphate. Protein N(pi)-phospho-L-histidine + Salicin <=> Protein histidine + Salicin 6-phosphate (R04394, EC 2.7.1.-). Catalysed by sugar PTS system EIIA component: YpAngola_A2750.
- Salicin 6-phosphate => beta-D-Glucose 6-phosphate. Salicin 6-phosphate + H2O <=> Salicyl alcohol + beta-D-Glucose 6-phosphate (R05134, EC 3.2.1.86). Catalysed by 6-phospho-beta-glucosidase: YpAngola_A1478.
- Arbutin => Arbutin 6-phosphate. Protein N(pi)-phospho-L-histidine + Arbutin <=> Protein histidine + Arbutin 6-phosphate (R05132, EC 2.7.1.-). Catalysed by sugar PTS system EIIA component: YpAngola_A2750.
- Arbutin 6-phosphate => beta-D-Glucose 6-phosphate. Arbutin 6-phosphate + H2O <=> Hydroquinone + beta-D-Glucose 6-phosphate (R05133, EC 3.2.1.86). Catalysed by 6-phospho-beta-glucosidase: YpAngola_A1478.

Compounds on the reference map, across all species
Pyruvate; Acetyl-CoA; D-Glucose; Acetate; Oxaloacetate; Thiamin diphosphate; Phosphoenolpyruvate; Acetaldehyde; D-Fructose 6-phosphate; D-Glucose 1-phosphate; Glycerone phosphate; D-Glyceraldehyde 3-phosphate; (S)-Lactate; 3-Phospho-D-glycerate; beta-D-Glucose; 3-Phospho-D-glyceroyl phosphate; alpha-D-Glucose; D-Fructose 1,6-bisphosphate; Ethanol; 2-Phospho-D-glycerate; alpha-D-Glucose 6-phosphate; 2,3-Bisphospho-D-glycerate; beta-D-Glucose 6-phosphate; Salicin; 2-(alpha-Hydroxyethyl)thiamine diphosphate; Arbutin; Arbutin 6-phosphate; Salicin 6-phosphate; Enzyme N6-(lipoyl)lysine; Enzyme N6-(dihydrolipoyl)lysine; [Dihydrolipoyllysine-residue acetyltransferase] S-acetyldihydrolipoyllysine

The pathway described above: Glycolysis / Gluconeogenesis - Yersinia pestis Angola
KEGG pathway ypg00010
Class: Metabolism > Carbohydrate metabolism

Glycolysis is the process of converting glucose into pyruvate and generating small amounts of ATP (energy) and NADH (reducing power). It is a central pathway that produces important precursor metabolites: six-carbon compounds of glucose-6P and fructose-6P and three-carbon compounds of glycerone-P, glyceraldehyde-3P, glycerate-3P, phosphoenolpyruvate, and pyruvate. Acetyl-CoA, another important precursor metabolite, is produced by oxidative decarboxylation of pyruvate. When the enzyme genes of this pathway are examined in completely sequenced genomes, the reaction steps of three-carbon compounds from glycerone-P to pyruvate form a conserved core module, which is found in almost all organisms and which sometimes contains operon structures in bacterial genomes. Gluconeogenesis is a synthesis pathway of glucose from noncarbohydrate precursors. It is essentially a reversal of glycolysis with minor variations of alternative paths.

Modules complete in this genome
- Glycolysis, core module involving three-carbon compounds (M00002)
- Gluconeogenesis, oxaloacetate => fructose-6P (M00003)
- Glycolysis (Embden-Meyerhof pathway), glucose => pyruvate (M00001)
- Pyruvate oxidation, pyruvate => acetyl-CoA (M00307)

Related pathways
- Citrate cycle (TCA cycle); Pentose phosphate pathway; Starch and sucrose metabolism; Pyruvate metabolism; Propanoate metabolism; Carbon fixation by Calvin cycle
